Sphingolipid metabolism - Alteromonas australica DE170
KEGG pathway aaus00600
Organism: Alteromonas australica DE170 (Prokaryotes > Bacteria > other Gammaproteobacteria > Alteromonas)
Genes are placed on KEGG's reference pathway by orthology. The organism may not use every step.
Class: Metabolism > Lipid metabolism

[Reactions]
  Digalactosylceramide => Galactosylceramide. Digalactosylceramide + H2O <=> Galactosylceramide + D-Galactose (R04019, EC 3.2.1.22). Catalysed by alpha-galactosidase: EP12_01205.
  Lactosylceramide => Glucosylceramide. Lactosylceramide + H2O <=> Glucosylceramide + D-Galactose (R03355, EC 3.2.1.23). Catalysed by beta-galactosidase: EP12_16135.
  alpha-D-Galactosyl-(1->4)-beta-D-galactosyl-(1->4)-beta-D-glucosyl-(1<->1)-ceramide => Lactosylceramide. alpha-D-Galactosyl-(1->4)-beta-D-galactosyl-(1->4)-beta-D-glucosyl-(1<->1)-ceramide + H2O <=> D-Galactose + Lactosylceramide (R03618, EC 3.2.1.22). Catalysed by alpha-galactosidase: EP12_01205.
